Cardiolipin Biosynthesis CL(11:0/14:0/i-15:0/i-17:0) (PW185900)

Organism: Homo sapiens
Category: Metabolic

Summary
Cardiolipin (CL) is an important component of the inner mitochondrial membrane where it constitutes about 20% of the total lipid composition. It is essential for the optimal function of numerous enzymes that are involved in mitochondrial energy metabolism (Wikipedia). Cardiolipin biosynthesis occurs mainly in the mitochondria, but there also exists an alternative synthesis route for CDP-diacylglycerol that takes place in the endoplasmic reticulum. This second route may supplement this pathway. All membrane-localized enzymes are coloured dark green in the image. First, dihydroxyacetone phosphate (or glycerone phosphate) from glycolysis is used by the cytosolic enzyme glycerol-3-phosphate dehydrogenase [NAD(+)] to synthesize sn-glycerol 3-phosphate. Second, the mitochondrial outer membrane enzyme glycerol-3-phosphate acyltransferase esterifies an acyl-group to the sn-1 position of sn-glycerol 3-phosphate to form 1-acyl-sn-glycerol 3-phosphate (lysophosphatidic acid or LPA). Third, the enzyme 1-acyl-sn-glycerol-3-phosphate acyltransferase converts LPA into phosphatidic acid (PA or 1,2-diacyl-sn-glycerol 3-phosphate) by esterifying an acyl-group to the sn-2 position of the glycerol backbone. PA is then transferred to the inner mitochondrial membrane to continue cardiolipin synthesis. Fourth, magnesium-dependent phosphatidate cytidylyltransferase catalyzes the conversion of PA into CDP-diacylglycerol. Fifth, CDP-diacylglycerol--glycerol-3-phosphate 3-phosphatidyltransferase synthesizes phosphatidylglycerophosphate (PGP). Sixth, phosphatidylglycerophosphatase and protein-tyrosine phosphatase dephosphorylates PGP to form phosphatidylglycerol (PG). Last, cardiolipin synthase catalyzes the synthesis of cardiolipin by transferring a phosphatidyl group from a second CDP-diacylglycerol to PG. It requires a divalent metal cation cofactor.

Proteins
Glycerol-3-phosphate dehydrogenase [NAD(+)], cytoplasmic (GPD1, P21695); 1-Acyl-sn-glycerol-3-phosphate acyltransferase epsilon (AGPAT5, Q9NUQ2); Phosphatidate cytidylyltransferase 2 (CDS2, O95674); CDP-diacylglycerol--glycerol-3-phosphate 3-phosphatidyltransferase, mitochondrial (PGS1, Q32NB8); Phosphatidylglycerophosphatase and protein-tyrosine phosphatase 1 (PTPMT1, Q8WUK0); Cardiolipin synthase (CRLS1, Q9UJA2); Glycerol-3-phosphate acyltransferase

Genes in the diagram
GPAM

Metabolites
CDP-DG(i-15:0/i-17:0); Coenzyme A; Cytidine monophosphate; Cytidine triphosphate; Dihydroxyacetone phosphate; Glycerol 3-phosphate; Hydrogen Ion; NAD; NADH; PG(16:0/16:0); Phosphate; Pyrophosphate; Tetradecanoyl-CoA ; Undecanoyl-CoA; Water

Reactions among these elements
1. Dihydroxyacetone phosphate + NADH => Glycerol 3-phosphate + NAD; catalyst: Glycerol-3-phosphate dehydrogenase [NAD(+)], cytoplasmic (GPD1)

References
PMID 16678169, PMID 21173190, PMID 22409430, PMID 18238778, PMID 16460752